# Cardiolipin Biosynthesis CL(14:0/i-15:0/i-16:0/23:0) (SMP0203489)

Organism: Homo sapiens
Category: Metabolite Pathway / Metabolic

## Summary
Cardiolipin (CL) is an important component of the inner mitochondrial membrane where it constitutes about 20% of the total lipid composition. It is essential for the optimal function of numerous enzymes that are involved in mitochondrial energy metabolism (Wikipedia). Cardiolipin biosynthesis occurs mainly in the mitochondria, but there also exists an alternative synthesis route for CDP-diacylglycerol that takes place in the endoplasmic reticulum. This second route may supplement this pathway. All membrane-localized enzymes are coloured dark green in the image. First, dihydroxyacetone phosphate (or glycerone phosphate) from glycolysis is used by the cytosolic enzyme glycerol-3-phosphate dehydrogenase [NAD(+)] to synthesize sn-glycerol 3-phosphate. Second, the mitochondrial outer membrane enzyme glycerol-3-phosphate acyltransferase esterifies an acyl-group to the sn-1 position of sn-glycerol 3-phosphate to form 1-acyl-sn-glycerol 3-phosphate (lysophosphatidic acid or LPA). Third, the enzyme 1-acyl-sn-glycerol-3-phosphate acyltransferase converts LPA into phosphatidic acid (PA or 1,2-diacyl-sn-glycerol 3-phosphate) by esterifying an acyl-group to the sn-2 position of the glycerol backbone. PA is then transferred to the inner mitochondrial membrane to continue cardiolipin synthesis. Fourth, magnesium-dependent phosphatidate cytidylyltransferase catalyzes the conversion of PA into CDP-diacylglycerol. Fifth, CDP-diacylglycerol--glycerol-3-phosphate 3-phosphatidyltransferase synthesizes phosphatidylglycerophosphate (PGP). Sixth, phosphatidylglycerophosphatase and protein-tyrosine phosphatase dephosphorylates PGP to form phosphatidylglycerol (PG). Last, cardiolipin synthase catalyzes the synthesis of cardiolipin by transferring a phosphatidyl group from a second CDP-diacylglycerol to PG. It requires a divalent metal cation cofactor.

## Reactions among these elements
1. Dihydroxyacetone phosphate + NADH => Glycerol 3-phosphate + NAD; catalysed by Glycerol-3-phosphate dehydrogenase [NAD(+)], cytoplasmic (GPD1)
2. Tetradecanoyl-CoA  + Glycerol 3-phosphate => Coenzyme A + LysoPA(14:0/0:0); catalysed by Glycerol-3-phosphate acyltransferase (GPAM), glycerol-3-phosphate acyltransferase

## Proteins
Glycerol-3-phosphate dehydrogenase [NAD(+)], cytoplasmic (GPD1, P21695); 1-Acyl-sn-glycerol-3-phosphate acyltransferase epsilon (AGPAT5, Q9NUQ2); Phosphatidate cytidylyltransferase 2 (CDS2, O95674); CDP-diacylglycerol--glycerol-3-phosphate 3-phosphatidyltransferase, mitochondrial (PGS1, Q32NB8); Phosphatidylglycerophosphatase and protein-tyrosine phosphatase 1 (PTPMT1, Q8WUK0); Glycerol-3-phosphate acyltransferase

## Genes in the diagram
GPAM

## Metabolites
Coenzyme A; Cytidine monophosphate; Cytidine triphosphate; Dihydroxyacetone phosphate; Glycerol 3-phosphate; Hydrogen Ion; Isopentadecanoyl-CoA; LysoPA(14:0/0:0); NAD; NADH; PA(14:0/i-15:0); PG(16:0/16:0); Phosphate; Pyrophosphate; Tetradecanoyl-CoA ; Water

## References
PMID 16678169, PMID 21173190, PMID 22409430, PMID 18238778, PMID 16460752, PMID 24549054, PMID 7772607, PMID 14702039, PMID 17974005